CparvumIowaII (acalvarezy/Crypto_transcriptomics): genome-scale metabolic model of an organism or community that the file does not name
File model_SI_24h.sbml in the GitHub repository acalvarezy/Crypto_transcriptomics.

The model has 129 reactions, 137 metabolites and 46 genes. Metabolites by compartment: cytoplasm 101, extracellular 26, mitochondrion 9, cytosol 1.
The model file names no subsystems; reactions are grouped by the subsystem or pathway that their identifiers have in BiGG, VMH, KEGG or MetaCyc, so a group may be only a fragment of its pathway.

Subsystems (reactions, genes):
- Exchange and demand reactions: 23, 0
- Transport, extracellular: 16, 1
- Glycolysis / Gluconeogenesis: 10, 9
- Transport: 8, 2
- Nucleotide Salvage Pathway: 7, 7
- Peptide metabolism: 7, 0
- Cysteine Metabolism: 6, 8
- Oxidative Phosphorylation: 4, 6
- Arginine and proline metabolism: 4, 3
- Alternate Carbon Metabolism: 3, 3
- Purine metabolism: 3, 2
- Reactions with no subsystem: 3, 0
- Purine and Pyrimidine Biosynthesis: 3, 0
- Glycine and Serine Metabolism: 3, 0
- Glutamate metabolism: 2, 1
- Methionine Metabolism: 2, 1
- Pyruvate metabolism: 2, 2
- Nucleotides: 2, 2
- Transport, mitochondria: 2, 1
- Glycerophospholipid metabolism: 2, 1
- Citric Acid Cycle: 2, 2
- Glutathione metabolism: 2, 0
- Glucan Metabolism: 2, 0
- Cofactor and Prosthetic Group Biosynthesis: 1, 2
- Transport, Mitochondrial: 1, 1
- GlycolysisGluconeogenesis: 1, 1
- Anaplerotic Reactions: 1, 1
- Intracellular demand: 1, 0
- Nucleotide Metabolism: 1, 0
- Vitamin B6 metabolism: 1, 0
- Alanine and aspartate metabolism;Nitrogen metabolism: 1, 0
- Pyridoxine Metabolism: 1, 0
- Histidine metabolism: 1, 0
- Alanine and Aspartate Metabolism: 1, 0

Biomass reaction generic_biomass: 0.1364 L-Alanine [cytoplasm] + 0.1349 L-Arginine [cytoplasm] + 0.6245 L-Asparagine [cytoplasm] + 0.2994 L-Aspartate [cytoplasm] + 60.01 ATP [cytoplasm] + 0.0674 L-Cysteine [cytoplasm] + 0.1353 L-Glutamine [cytoplasm] + 0.3505 L-Glutamate [cytoplasm] + 0.1827 Glycine [cytoplasm] + 0.1063 L-Histidine [cytoplasm] + 0.3566 L-Isoleucine [cytoplasm] + 0.3405 L-Leucine [cytoplasm] + 0.5124 L-Lysine [cytoplasm] + 0.1019 L-Methionine [cytoplasm] + 0.1823 L-Phenylalanine [cytoplasm] + 0.1085 L-Proline [cytoplasm] + 0.3055 L-Serine [cytoplasm] + 0.2045 L-Threonine [cytoplasm] + 0.02095 L-Tryptophan [cytoplasm] + 0.1379 L-Tyrosine [cytoplasm] + 0.203 L-Valine [cytoplasm] => 59.81 ADP [cytoplasm] + biomass [cytosol] + 59.81 H+ [cytoplasm] + 59.806 Phosphate [cytoplasm]